A KEGG organism pathway
Organism: Cupriavidus sp. Agwp_2 (Prokaryotes > Bacteria > Betaproteobacteria > Cupriavidus)
Projected from a reference pathway through KEGG orthologs, so not all of it need apply to this organism.

[Genes]
  LPA45_27025: Ku protein [K10979]
  ligD (LPA45_27040): (GenBank) DNA ligase [K01971; EC 6.5.1.1]

This pathway is Non-homologous end-joining - Cupriavidus sp. Agwp_2.
KEGG pathway cupa03450
Class: Genetic Information Processing > Replication and repair
